L_lactis_310 (DriesClose/Validation-PaRMMoSaHN), a genome-scale metabolic model of an organism or community that the file does not name: subsystems with one or two reactions (part 1 of 4)

- H+ + Pyruvate + TPP -> CO2 + 2-Hydroxyethyl-ThPP in the cytosol. pyruvate:thiamin diphosphate acetaldehydetransferase (decarboxylating) (EC 2.2.1.6, 4.1.3.18), encoded by MAHDIM_00660 and (MAHDIM_00665 or MAHDIM_06900) and (MAHDIM_06735 or MAHDIM_06895 or MAHDIM_11745).
Subsystem: pyruvate fermentation to acetoin III

- H+ + Pyruvate + TPP -> CO2 + 2-Hydroxyethyl-ThPP in the cytosol. pyruvate:thiamin diphosphate acetaldehydetransferase (decarboxylating) (EC 2.2.1.6, 4.1.3.18), encoded by MAHDIM_00660 and (MAHDIM_00665 or MAHDIM_06900) and (MAHDIM_06735 or MAHDIM_06895 or MAHDIM_11745).
Subsystem: acetaldehyde biosynthesis II

- O2 + 2 2-Nitropropane -> 2 H+ + 2 Nitrite + 2 Acetone in the cytosol. 2-Nitropropane:oxygen 2-oxidoreductase (EC 1.13.12.16, 1.13.11.32), encoded by MAHDIM_10145.
Subsystem: alkylnitronates degradation

- 2 Melitose <-> Sucrose + 1F-alpha-D-Galactosylraffinose in the cytosol. raffinose:raffinose 1F-alpha-D-galactosyltransferase (EC 2.4.1.166), encoded by MAHDIM_01650.
- 2 Melitose <-> Sucrose + 3F-alpha-D-Galactosylraffinose in the cytosol. raffinose:raffinose 3F-alpha-D-galactosyltransferase (EC 2.4.1.166), encoded by MAHDIM_01650.
Subsystem: lychnose and isolychnose biosynthesis

- 2 Melitose <-> Sucrose + 1F-alpha-D-Galactosylraffinose in the cytosol. raffinose:raffinose 1F-alpha-D-galactosyltransferase (EC 2.4.1.166), encoded by MAHDIM_01650.
- 2 Melitose <-> Sucrose + 3F-alpha-D-Galactosylraffinose in the cytosol. raffinose:raffinose 3F-alpha-D-galactosyltransferase (EC 2.4.1.166), encoded by MAHDIM_01650.
Subsystem: stellariose and mediose biosynthesis

- H2O + ATP -> Phosphate + H+ + ADP in the cytosol. ATP phosphohydrolase (protein-secreting) (EC 7.1.2.2, 3.6.3.14), encoded by (MAHDIM_10025 and MAHDIM_10035) or MAHDIM_01640 or MAHDIM_01930 or MAHDIM_01935 or MAHDIM_02195 or MAHDIM_02200 or MAHDIM_04320 or MAHDIM_05785 or MAHDIM_05940 or MAHDIM_07255 or MAHDIM_07260 or MAHDIM_09680 or MAHDIM_09685 or MAHDIM_10005 or MAHDIM_10190.
- H2O [cytosol] + ATP [cytosol] + kdo2-lipid a [cytosol] -> Phosphate [cytosol] + H+ [cytosol] + ADP [cytosol] + kdo2-lipid a [extracellular space]. ATP phosphohydrolase (lipopolysaccharide-exporting) (EC 7.5.2.5, 3.6.3.39), encoded by MAHDIM_04320.
Subsystem: PWY2B4Q-9

- H2O + ATP -> Phosphate + H+ + ADP in the cytosol. ATP phosphohydrolase (protein-secreting) (EC 7.1.2.2, 3.6.3.14), encoded by (MAHDIM_10025 and MAHDIM_10035) or MAHDIM_01640 or MAHDIM_01930 or MAHDIM_01935 or MAHDIM_02195 or MAHDIM_02200 or MAHDIM_04320 or MAHDIM_05785 or MAHDIM_05940 or MAHDIM_07255 or MAHDIM_07260 or MAHDIM_09680 or MAHDIM_09685 or MAHDIM_10005 or MAHDIM_10190.
- H2O [cytosol] + ATP [cytosol] + fe3 [extracellular space] -> Phosphate [cytosol] + H+ [cytosol] + ADP [cytosol] + fe3 [cytosol]. ATP phosphohydrolase (ferric-ion-transporting) (EC 3.6.3.30, 7.2.2.e), encoded by MAHDIM_00035 or MAHDIM_01935 or MAHDIM_02140 or MAHDIM_02285 or MAHDIM_02295 or MAHDIM_02740 or MAHDIM_04320 or MAHDIM_04885 or MAHDIM_06625 or MAHDIM_07500 or MAHDIM_07505 or MAHDIM_07510.
Subsystem: arsenate detoxification III (mycothiol)

- H2O + ATP -> Phosphate + H+ + ADP in the cytosol. ATP phosphohydrolase (protein-secreting) (EC 7.1.2.2, 3.6.3.14), encoded by (MAHDIM_10025 and MAHDIM_10035) or MAHDIM_01640 or MAHDIM_01930 or MAHDIM_01935 or MAHDIM_02195 or MAHDIM_02200 or MAHDIM_04320 or MAHDIM_05785 or MAHDIM_05940 or MAHDIM_07255 or MAHDIM_07260 or MAHDIM_09680 or MAHDIM_09685 or MAHDIM_10005 or MAHDIM_10190.
- H2O [cytosol] + ATP [cytosol] + Puromycin [cytosol] -> Phosphate [cytosol] + H+ [cytosol] + ADP [cytosol] + Puromycin [extracellular space]. xenobiotic-transporting ATPase (EC 7.6.2.2, 3.6.3.44), encoded by MAHDIM_01930 or MAHDIM_01935 or MAHDIM_02195 or MAHDIM_02200 or MAHDIM_04320 or MAHDIM_07255 or MAHDIM_07260.
Subsystem: oleandomycin activation/inactivation

- H2O + ATP -> Phosphate + H+ + ADP in the cytosol. ATP phosphohydrolase (protein-secreting) (EC 7.1.2.2, 3.6.3.14), encoded by (MAHDIM_10025 and MAHDIM_10035) or MAHDIM_01640 or MAHDIM_01930 or MAHDIM_01935 or MAHDIM_02195 or MAHDIM_02200 or MAHDIM_04320 or MAHDIM_05785 or MAHDIM_05940 or MAHDIM_07255 or MAHDIM_07260 or MAHDIM_09680 or MAHDIM_09685 or MAHDIM_10005 or MAHDIM_10190.
- H2O [cytosol] + ATP [cytosol] + fe3 [extracellular space] -> Phosphate [cytosol] + H+ [cytosol] + ADP [cytosol] + fe3 [cytosol]. ATP phosphohydrolase (ferric-ion-transporting) (EC 3.6.3.30, 7.2.2.e), encoded by MAHDIM_00035 or MAHDIM_01935 or MAHDIM_02140 or MAHDIM_02285 or MAHDIM_02295 or MAHDIM_02740 or MAHDIM_04320 or MAHDIM_04885 or MAHDIM_06625 or MAHDIM_07500 or MAHDIM_07505 or MAHDIM_07510.
Subsystem: arsenate detoxification II

- H2O + ATP -> Phosphate + H+ + ADP in the cytosol. ATP phosphohydrolase (protein-secreting) (EC 7.1.2.2, 3.6.3.14), encoded by (MAHDIM_10025 and MAHDIM_10035) or MAHDIM_01640 or MAHDIM_01930 or MAHDIM_01935 or MAHDIM_02195 or MAHDIM_02200 or MAHDIM_04320 or MAHDIM_05785 or MAHDIM_05940 or MAHDIM_07255 or MAHDIM_07260 or MAHDIM_09680 or MAHDIM_09685 or MAHDIM_10005 or MAHDIM_10190.
- H2O [cytosol] + ATP [cytosol] + fe3 [extracellular space] -> Phosphate [cytosol] + H+ [cytosol] + ADP [cytosol] + fe3 [cytosol]. ATP phosphohydrolase (ferric-ion-transporting) (EC 3.6.3.30, 7.2.2.e), encoded by MAHDIM_00035 or MAHDIM_01935 or MAHDIM_02140 or MAHDIM_02285 or MAHDIM_02295 or MAHDIM_02740 or MAHDIM_04320 or MAHDIM_04885 or MAHDIM_06625 or MAHDIM_07500 or MAHDIM_07505 or MAHDIM_07510.
Subsystem: roxarsone degradation I

- H2O + ATP -> Phosphate + H+ + ADP in the cytosol. ATP phosphohydrolase (protein-secreting) (EC 7.1.2.2, 3.6.3.14), encoded by (MAHDIM_10025 and MAHDIM_10035) or MAHDIM_01640 or MAHDIM_01930 or MAHDIM_01935 or MAHDIM_02195 or MAHDIM_02200 or MAHDIM_04320 or MAHDIM_05785 or MAHDIM_05940 or MAHDIM_07255 or MAHDIM_07260 or MAHDIM_09680 or MAHDIM_09685 or MAHDIM_10005 or MAHDIM_10190.
- H2O [cytosol] + ATP [cytosol] + kdo2-lipid a [cytosol] -> Phosphate [cytosol] + H+ [cytosol] + ADP [cytosol] + kdo2-lipid a [extracellular space]. ATP phosphohydrolase (lipopolysaccharide-exporting) (EC 7.5.2.5, 3.6.3.39), encoded by MAHDIM_04320.
Subsystem: PWY-8421

- H2O + ATP -> Phosphate + H+ + ADP in the cytosol. ATP phosphohydrolase (protein-secreting) (EC 7.1.2.2, 3.6.3.14), encoded by (MAHDIM_10025 and MAHDIM_10035) or MAHDIM_01640 or MAHDIM_01930 or MAHDIM_01935 or MAHDIM_02195 or MAHDIM_02200 or MAHDIM_04320 or MAHDIM_05785 or MAHDIM_05940 or MAHDIM_07255 or MAHDIM_07260 or MAHDIM_09680 or MAHDIM_09685 or MAHDIM_10005 or MAHDIM_10190.
- H2O [cytosol] + ATP [cytosol] + kdo2-lipid a [cytosol] -> Phosphate [cytosol] + H+ [cytosol] + ADP [cytosol] + kdo2-lipid a [extracellular space]. ATP phosphohydrolase (lipopolysaccharide-exporting) (EC 7.5.2.5, 3.6.3.39), encoded by MAHDIM_04320.
Subsystem: PWY-8422

- H2O + ATP -> Phosphate + H+ + ADP in the cytosol. ATP phosphohydrolase (protein-secreting) (EC 7.1.2.2, 3.6.3.14), encoded by (MAHDIM_10025 and MAHDIM_10035) or MAHDIM_01640 or MAHDIM_01930 or MAHDIM_01935 or MAHDIM_02195 or MAHDIM_02200 or MAHDIM_04320 or MAHDIM_05785 or MAHDIM_05940 or MAHDIM_07255 or MAHDIM_07260 or MAHDIM_09680 or MAHDIM_09685 or MAHDIM_10005 or MAHDIM_10190.
- H2O [cytosol] + ATP [cytosol] + kdo2-lipid a [cytosol] -> Phosphate [cytosol] + H+ [cytosol] + ADP [cytosol] + kdo2-lipid a [extracellular space]. ATP phosphohydrolase (lipopolysaccharide-exporting) (EC 7.5.2.5, 3.6.3.39), encoded by MAHDIM_04320.
Subsystem: PWY-8423

- H2O + ATP -> Phosphate + H+ + ADP in the cytosol. ATP phosphohydrolase (protein-secreting) (EC 7.1.2.2, 3.6.3.14), encoded by (MAHDIM_10025 and MAHDIM_10035) or MAHDIM_01640 or MAHDIM_01930 or MAHDIM_01935 or MAHDIM_02195 or MAHDIM_02200 or MAHDIM_04320 or MAHDIM_05785 or MAHDIM_05940 or MAHDIM_07255 or MAHDIM_07260 or MAHDIM_09680 or MAHDIM_09685 or MAHDIM_10005 or MAHDIM_10190.
- H2O [cytosol] + ATP [cytosol] + Phosphate [extracellular space] -> 2 Phosphate [cytosol] + H+ [cytosol] + ADP [cytosol]. phosphate-transporting ATPase (EC 3.6.3.27, 3.A.1.7.-, 7.3.2.1), encoded by MAHDIM_02140 or MAHDIM_02740 or MAHDIM_05785 or MAHDIM_06625 or MAHDIM_09680 or MAHDIM_09685 or MAHDIM_10005 or MAHDIM_10190 or MAHDIM_12715.
Subsystem: PI-ABC-TRANS

- H2O + ATP -> Phosphate + H+ + ADP in the cytosol. ATP phosphohydrolase (protein-secreting) (EC 7.1.2.2, 3.6.3.14), encoded by (MAHDIM_10025 and MAHDIM_10035) or MAHDIM_01640 or MAHDIM_01930 or MAHDIM_01935 or MAHDIM_02195 or MAHDIM_02200 or MAHDIM_04320 or MAHDIM_05785 or MAHDIM_05940 or MAHDIM_07255 or MAHDIM_07260 or MAHDIM_09680 or MAHDIM_09685 or MAHDIM_10005 or MAHDIM_10190.
- Phosphate [cytosol] + H+ [cytosol] + ADP [cytosol] + 4 Na+ [extracellular space] -> H2O [cytosol] + ATP [cytosol] + 4 Na+ [cytosol]. Na+ F1FO ATP synthase (EC 7.2.2.1, 3.6.3.15), encoded by MAHDIM_10025 and MAHDIM_10035.
Subsystem: NA-F0F1ATPSYN

- NADH + 2 fe3 -> H+ + NAD + 2 Fe2+ in the cytosol. Fe2+:NAD+ oxidoreductase (EC 1.16.1.7), no gene assigned.
Subsystem: iron reduction and absorption

- NAD + 2 L-Glutamate <-> H+ + NADH + 2-Oxoglutarate + L-Glutamine in the cytosol. L-glutamate:NAD+ oxidoreductase (transaminating) (EC 1.4.1.14), encoded by MAHDIM_07320 and MAHDIM_07325.
Subsystem: L-glutamate biosynthesis IV

- H+ + 2-Oxoglutarate + L-Glutamine + NADPH -> 2 L-Glutamate + NADP in the cytosol. L-Glutamate:NADP+ oxidoreductase (transaminating) (EC 1.4.1.13, 2.6.1.53), encoded by MAHDIM_07320 and MAHDIM_07325.
Subsystem: L-glutamine degradation II

- ATP + Nicotinamide ribonucleotide <-> PPi + NAD in the cytosol. ATP:nicotinamide-nucleotide adenylyltransferase (EC 2.7.7.18), encoded by MAHDIM_06300.
- ATP + Nicotinate ribonucleotide <-> PPi + Deamido-NAD in the cytosol. ATP:nicotinamide-nucleotide adenylyltransferase (EC 2.7.7.18), encoded by MAHDIM_06300.
Subsystem: NAD biosynthesis III (from nicotinamide)

- ATP + Nicotinamide ribonucleotide <-> PPi + NAD in the cytosol. ATP:nicotinamide-nucleotide adenylyltransferase (EC 2.7.7.18), encoded by MAHDIM_06300.
- ATP + Nicotinate ribonucleotide <-> PPi + Deamido-NAD in the cytosol. ATP:nicotinamide-nucleotide adenylyltransferase (EC 2.7.7.18), encoded by MAHDIM_06300.
Subsystem: NAD salvage pathway IV (from nicotinamide riboside)

- H2O + CO2 + 2 ATP + NH3 -> Phosphate + 3 H+ + 2 ADP + Carbamoylphosphate in the cytosol. Carbon-dioxide:ammonia ligase (ADP-forming,carbamate-phosphorylating) (EC 6.3.4.16, 2.7.2.5), encoded by MAHDIM_07725.
Subsystem: guadinomine B biosynthesis

- Riboflavin + ATP -> H+ + ADP + FMN in the cytosol. ATP:riboflavin 5'-phosphotransferase (EC 2.7.1.26), encoded by MAHDIM_06435.
- ATP + FMN <-> PPi + FAD in the cytosol. ATP:FMN adenylyltransferase (EC 2.7.7.2), encoded by MAHDIM_06435.
Subsystem: flavin biosynthesis IV (mammalian)

- H2O + ATP + L-Methionine -> PPi + Phosphate + H+ + S-Adenosyl-L-methionine in the cytosol. ATP:L-methionine S-adenosyltransferase (EC 2.5.1.6, 2.4.2.13), encoded by MAHDIM_11030.
- H2O + ATP + Selenomethionine -> PPi + Phosphate + H+ + Se-Adenosylselenomethionine in the cytosol. ATP:L-selenomethione S-adenosyltransferase (EC 2.5.1.6, 2.4.2.13), encoded by MAHDIM_11030.
Subsystem: ethylene biosynthesis I (plants)

- H2O + ATP + L-Methionine -> PPi + Phosphate + H+ + S-Adenosyl-L-methionine in the cytosol. ATP:L-methionine S-adenosyltransferase (EC 2.5.1.6, 2.4.2.13), encoded by MAHDIM_11030.
- H2O + ATP + Selenomethionine -> PPi + Phosphate + H+ + Se-Adenosylselenomethionine in the cytosol. ATP:L-selenomethione S-adenosyltransferase (EC 2.5.1.6, 2.4.2.13), encoded by MAHDIM_11030.
Subsystem: L-methionine degradation I (to L-homocysteine)

- H2O + ATP + L-Methionine -> PPi + Phosphate + H+ + S-Adenosyl-L-methionine in the cytosol. ATP:L-methionine S-adenosyltransferase (EC 2.5.1.6, 2.4.2.13), encoded by MAHDIM_11030.
- H2O + ATP + Selenomethionine -> PPi + Phosphate + H+ + Se-Adenosylselenomethionine in the cytosol. ATP:L-selenomethione S-adenosyltransferase (EC 2.5.1.6, 2.4.2.13), encoded by MAHDIM_11030.
Subsystem: 2'-deoxymugineic acid phytosiderophore biosynthesis

- H2O + ATP + L-Methionine -> PPi + Phosphate + H+ + S-Adenosyl-L-methionine in the cytosol. ATP:L-methionine S-adenosyltransferase (EC 2.5.1.6, 2.4.2.13), encoded by MAHDIM_11030.
- H2O + ATP + Selenomethionine -> PPi + Phosphate + H+ + Se-Adenosylselenomethionine in the cytosol. ATP:L-selenomethione S-adenosyltransferase (EC 2.5.1.6, 2.4.2.13), encoded by MAHDIM_11030.
Subsystem: S-adenosyl-L-methionine biosynthesis

- H2O + Adenosine 3-5-bisphosphate -> Phosphate + AMP in the cytosol. Adenosine 3',5'-bisphosphate 3'-phosphohydrolase (EC 3.1.3.7), encoded by MAHDIM_04425.
- H2O + 3-phosphoadenylylsulfate -> Phosphate + APS in the cytosol. 3'-Phospho-5'-adenylyl sulfate 3'-phosphohydrolase (EC 3.1.3.7), encoded by MAHDIM_04425.
Subsystem: SO4ASSIM-PWY2

- NAD + L-Malate -> CO2 + Pyruvate + NADH in the cytosol. (S)-malate:NAD+ oxidoreductase (decarboxylating) (EC 1.1.1.38), encoded by MAHDIM_05675.
- H+ + Oxaloacetate -> CO2 + Pyruvate in the cytosol. oxaloacetate carboxy-lyase (pyruvate-forming) (EC 1.1.1.38), encoded by MAHDIM_03765.
Subsystem: L-malate degradation II

- NAD + D-Malate -> CO2 + Pyruvate + NADH in the cytosol. (R)-Malate:NAD+ oxidoreductase (decarboxylating) (EC 1.1.1.83), encoded by MAHDIM_06870.
Subsystem: D-malate degradation

- NAD + D-Malate -> CO2 + Pyruvate + NADH in the cytosol. (R)-Malate:NAD+ oxidoreductase (decarboxylating) (EC 1.1.1.83), encoded by MAHDIM_06870.
- D-Malate <-> H2O + Maleate in the cytosol. (R)-Malate hydro-lyase (EC 4.2.1.31), encoded by MAHDIM_06875 and MAHDIM_06880.
Subsystem: gentisate degradation II

- H+ + Oxaloacetate -> CO2 + Pyruvate in the cytosol. oxaloacetate carboxy-lyase (pyruvate-forming) (EC 1.1.1.38), encoded by MAHDIM_03765.
- (2R)-2-hydroxy-4-oxopentanedioate <-> Pyruvate + Glyoxalate in the cytosol. D-4-Hydroxy-2-oxoglutarate glyoxylate-lyase (EC 4.1.2.55, 4.1.2.14), encoded by MAHDIM_03765 or MAHDIM_09180.
Subsystem: methylgallate degradation

- H+ + Oxaloacetate -> CO2 + Pyruvate in the cytosol. oxaloacetate carboxy-lyase (pyruvate-forming) (EC 1.1.1.38), encoded by MAHDIM_03765.
- (2R)-2-hydroxy-4-oxopentanedioate <-> Pyruvate + Glyoxalate in the cytosol. D-4-Hydroxy-2-oxoglutarate glyoxylate-lyase (EC 4.1.2.55, 4.1.2.14), encoded by MAHDIM_03765 or MAHDIM_09180.
Subsystem: protocatechuate degradation I (meta-cleavage pathway)

- H+ + Oxaloacetate -> CO2 + Pyruvate in the cytosol. oxaloacetate carboxy-lyase (pyruvate-forming) (EC 1.1.1.38), encoded by MAHDIM_03765.
Subsystem: C4 photosynthetic carbon assimilation cycle, NADP-ME type

- L-Serine -> Pyruvate + NH3 in the cytosol. L-serine ammonia-lyase (EC 4.3.1.19, 4.2.1.16), encoded by MAHDIM_04865 and MAHDIM_04870.
- L-Threonine -> NH3 + 2-Oxobutyrate in the cytosol. L-threonine ammonia-lyase (2-oxobutanoate-forming) (EC 4.3.1.19, 4.2.1.16), encoded by MAHDIM_06910.
Subsystem: hypoglycin biosynthesis

- NAD + CoA + Acetaldehyde <-> H+ + NADH + Acetyl-CoA in the cytosol. acetaldehyde:NAD+ oxidoreductase (CoA-acetylating) (EC 1.2.1.10), encoded by MAHDIM_12250.
- NAD + CoA + Butanal <-> H+ + NADH + Butyryl-CoA in the cytosol. butanal:NAD+ oxidoreductase (CoA-acylating) (EC 1.2.1.10), encoded by MAHDIM_12250.
Subsystem: 2-aminoethylphosphonate degradation I

- NAD + CoA + Acetaldehyde <-> H+ + NADH + Acetyl-CoA in the cytosol. acetaldehyde:NAD+ oxidoreductase (CoA-acetylating) (EC 1.2.1.10), encoded by MAHDIM_12250.
- NAD + CoA + Butanal <-> H+ + NADH + Butyryl-CoA in the cytosol. butanal:NAD+ oxidoreductase (CoA-acylating) (EC 1.2.1.10), encoded by MAHDIM_12250.
Subsystem: 2-hydroxypenta-2,4-dienoate degradation

- NAD + CoA + Acetaldehyde <-> H+ + NADH + Acetyl-CoA in the cytosol. acetaldehyde:NAD+ oxidoreductase (CoA-acetylating) (EC 1.2.1.10), encoded by MAHDIM_12250.
- NAD + CoA + Butanal <-> H+ + NADH + Butyryl-CoA in the cytosol. butanal:NAD+ oxidoreductase (CoA-acylating) (EC 1.2.1.10), encoded by MAHDIM_12250.
Subsystem: L-threonine degradation IV

- NAD + CoA + Acetaldehyde <-> H+ + NADH + Acetyl-CoA in the cytosol. acetaldehyde:NAD+ oxidoreductase (CoA-acetylating) (EC 1.2.1.10), encoded by MAHDIM_12250.
- NAD + CoA + Butanal <-> H+ + NADH + Butyryl-CoA in the cytosol. butanal:NAD+ oxidoreductase (CoA-acylating) (EC 1.2.1.10), encoded by MAHDIM_12250.
Subsystem: triethylamine degradation

- NAD + CoA + Acetaldehyde <-> H+ + NADH + Acetyl-CoA in the cytosol. acetaldehyde:NAD+ oxidoreductase (CoA-acetylating) (EC 1.2.1.10), encoded by MAHDIM_12250.
- NAD + CoA + Butanal <-> H+ + NADH + Butyryl-CoA in the cytosol. butanal:NAD+ oxidoreductase (CoA-acylating) (EC 1.2.1.10), encoded by MAHDIM_12250.
Subsystem: sulfoacetaldehyde degradation IV

- Phosphate + Acetyl-CoA <-> CoA + Acetylphosphate in the cytosol. acetyl-CoA:phosphate acetyltransferase (EC 2.3.1.8), encoded by MAHDIM_09350.
- ATP + Acetate <-> ADP + Acetylphosphate in the cytosol. ATP:acetate phosphotransferase (EC 2.7.2.1), encoded by MAHDIM_11590 or MAHDIM_11595.
Subsystem: methanogenesis from acetate

- Phosphate + Acetyl-CoA <-> CoA + Acetylphosphate in the cytosol. acetyl-CoA:phosphate acetyltransferase (EC 2.3.1.8), encoded by MAHDIM_09350.
- ATP + Acetate <-> ADP + Acetylphosphate in the cytosol. ATP:acetate phosphotransferase (EC 2.7.2.1), encoded by MAHDIM_11590 or MAHDIM_11595.
Subsystem: gallate degradation III (anaerobic)

- Phosphate + Acetyl-CoA <-> CoA + Acetylphosphate in the cytosol. acetyl-CoA:phosphate acetyltransferase (EC 2.3.1.8), encoded by MAHDIM_09350.
- ATP + Acetate <-> ADP + Acetylphosphate in the cytosol. ATP:acetate phosphotransferase (EC 2.7.2.1), encoded by MAHDIM_11590 or MAHDIM_11595.
Subsystem: acetate and ATP formation from acetyl-CoA I

- Phosphate + Acetyl-CoA <-> CoA + Acetylphosphate in the cytosol. acetyl-CoA:phosphate acetyltransferase (EC 2.3.1.8), encoded by MAHDIM_09350.
- Phosphate + Sulfoacetaldehyde -> Acetylphosphate + Sulfite in the cytosol. acetyl-phosphate:sulfite S-acetyltransferase (acyl-phosphate hydrolysing, 2-oxoethyl-forming) (EC 2.3.3.15, 4.4.1.12), encoded by MAHDIM_06895 or MAHDIM_11745.
Subsystem: sulfoacetaldehyde degradation I

- Phosphate + Acetyl-CoA <-> CoA + Acetylphosphate in the cytosol. acetyl-CoA:phosphate acetyltransferase (EC 2.3.1.8), encoded by MAHDIM_09350.
- ATP + Acetate <-> ADP + Acetylphosphate in the cytosol. ATP:acetate phosphotransferase (EC 2.7.2.1), encoded by MAHDIM_11590 or MAHDIM_11595.
Subsystem: pyruvate fermentation to acetate II

- Phosphate + Acetyl-CoA <-> CoA + Acetylphosphate in the cytosol. acetyl-CoA:phosphate acetyltransferase (EC 2.3.1.8), encoded by MAHDIM_09350.
- Phosphate + Sulfoacetaldehyde -> Acetylphosphate + Sulfite in the cytosol. acetyl-phosphate:sulfite S-acetyltransferase (acyl-phosphate hydrolysing, 2-oxoethyl-forming) (EC 2.3.3.15, 4.4.1.12), encoded by MAHDIM_06895 or MAHDIM_11745.
Subsystem: sulfolactate degradation II

- 2 Acetyl-CoA <-> CoA + Acetoacetyl-CoA in the cytosol. Acetyl-CoA:acetyl-CoA C-acetyltransferase (EC 2.3.1.16, 2.3.1.9), encoded by MAHDIM_08525 or MAHDIM_10125.
- Acetyl-CoA + Butyryl-CoA <-> CoA + 3-Oxohexanoyl-CoA in the cytosol. butanoyl-CoA:acetyl-CoA C-butanoyltransferase (EC 2.3.1.9, 2.3.1.16), encoded by MAHDIM_08525 or MAHDIM_10125.
Subsystem: acetoacetate degradation (to acetyl CoA)

- 2 Acetyl-CoA <-> CoA + Acetoacetyl-CoA in the cytosol. Acetyl-CoA:acetyl-CoA C-acetyltransferase (EC 2.3.1.16, 2.3.1.9), encoded by MAHDIM_08525 or MAHDIM_10125.
- Acetyl-CoA + Butyryl-CoA <-> CoA + 3-Oxohexanoyl-CoA in the cytosol. butanoyl-CoA:acetyl-CoA C-butanoyltransferase (EC 2.3.1.9, 2.3.1.16), encoded by MAHDIM_08525 or MAHDIM_10125.
Subsystem: ketolysis

- H2O + L-Glutamate + NADP <-> H+ + 2-Oxoglutarate + NADPH + NH3 in the cytosol. L-Glutamate:NADP+ oxidoreductase (deaminating) (EC 1.4.1.4), encoded by MAHDIM_07320 and MAHDIM_07325.
Subsystem: L-glutamate biosynthesis II

- H2O + L-Glutamate + NADP <-> H+ + 2-Oxoglutarate + NADPH + NH3 in the cytosol. L-Glutamate:NADP+ oxidoreductase (deaminating) (EC 1.4.1.4), encoded by MAHDIM_07320 and MAHDIM_07325.
Subsystem: L-glutamate biosynthesis III

- H2O + L-Glutamate + NADP <-> H+ + 2-Oxoglutarate + NADPH + NH3 in the cytosol. L-Glutamate:NADP+ oxidoreductase (deaminating) (EC 1.4.1.4), encoded by MAHDIM_07320 and MAHDIM_07325.
Subsystem: L-glutamate degradation X

- H2O + L-Glutamine -> L-Glutamate + NH3 in the cytosol. L-Glutamine amidohydrolase (EC 3.5.1.38, 3.5.1.2), encoded by MAHDIM_06835 and MAHDIM_08320.
- H2O + D-Glutamine -> NH3 + D-Glutamate in the cytosol. D-Glutamine amidohydrolase (EC 3.5.1.38, 3.5.1.2), encoded by MAHDIM_06835 and MAHDIM_08320.
Subsystem: L-glutamine degradation I

- H2O + L-Glutamine -> L-Glutamate + NH3 in the cytosol. L-Glutamine amidohydrolase (EC 3.5.1.38, 3.5.1.2), encoded by MAHDIM_06835 and MAHDIM_08320.
- H2O + D-Glutamine -> NH3 + D-Glutamate in the cytosol. D-Glutamine amidohydrolase (EC 3.5.1.38, 3.5.1.2), encoded by MAHDIM_06835 and MAHDIM_08320.
Subsystem: L-glutamate biosynthesis I

- 2-Oxoglutarate + L-Alanine <-> Pyruvate + L-Glutamate in the cytosol. L-Alanine:2-oxoglutarate aminotransferase (EC 2.6.1.2), encoded by MAHDIM_01400.
- NAD + D-Lactate <-> H+ + Pyruvate + NADH in the cytosol. (R)-Lactate:NAD+ oxidoreductase (EC 1.1.1.28), no gene assigned.
Subsystem: L-alanine degradation II (to D-lactate)

- 2-Oxoglutarate + L-Alanine <-> Pyruvate + L-Glutamate in the cytosol. L-Alanine:2-oxoglutarate aminotransferase (EC 2.6.1.2), encoded by MAHDIM_01400.
Subsystem: L-alanine degradation III

- 2-Oxoglutarate + L-Alanine <-> Pyruvate + L-Glutamate in the cytosol. L-Alanine:2-oxoglutarate aminotransferase (EC 2.6.1.2), encoded by MAHDIM_01400.
Subsystem: L-alanine biosynthesis II

- 2-Oxoglutarate + L-Alanine <-> Pyruvate + L-Glutamate in the cytosol. L-Alanine:2-oxoglutarate aminotransferase (EC 2.6.1.2), encoded by MAHDIM_01400.
- H+ + CO2 + Acetyl-CoA + 2 Reducedferredoxin <-> Pyruvate + CoA + 2 Oxidizedferredoxin in the cytosol. pyruvate ferredoxin oxidoreductase (EC 1.2.7.1), no gene assigned.
Subsystem: PWY-8189

- H2O + NADP + 2,5-Dioxopentanoate <-> 2 H+ + 2-Oxoglutarate + NADPH in the cytosol. 2,5-dioxopentanoate:NADP+ 5-oxidoreductase (EC 1.2.1.3, 1.1.1.70), encoded by MAHDIM_12250.
Subsystem: trans-4-hydroxy-L-proline degradation II

- H2O + NADP + 2,5-Dioxopentanoate <-> 2 H+ + 2-Oxoglutarate + NADPH in the cytosol. 2,5-dioxopentanoate:NADP+ 5-oxidoreductase (EC 1.2.1.3, 1.1.1.70), encoded by MAHDIM_12250.
- L-Arabinonate -> H2O + 2-Dehydro-3-deoxy-L-pentonate in the cytosol. L-Arabinonate hydro-lyase (EC 4.2.1.25), encoded by MAHDIM_06890.
Subsystem: L-arabinose degradation III

- H2O + NADP + 2,5-Dioxopentanoate <-> 2 H+ + 2-Oxoglutarate + NADPH in the cytosol. 2,5-dioxopentanoate:NADP+ 5-oxidoreductase (EC 1.2.1.3, 1.1.1.70), encoded by MAHDIM_12250.
Subsystem: D-arabinose degradation III

- H2O + NADP + 2,5-Dioxopentanoate <-> 2 H+ + 2-Oxoglutarate + NADPH in the cytosol. 2,5-dioxopentanoate:NADP+ 5-oxidoreductase (EC 1.2.1.3, 1.1.1.70), encoded by MAHDIM_12250.
Subsystem: D-galacturonate degradation II

- H2O + NADP + 2,5-Dioxopentanoate <-> 2 H+ + 2-Oxoglutarate + NADPH in the cytosol. 2,5-dioxopentanoate:NADP+ 5-oxidoreductase (EC 1.2.1.3, 1.1.1.70), encoded by MAHDIM_12250.
Subsystem: D-galactarate degradation II

- H2O + NADP + 2,5-Dioxopentanoate <-> 2 H+ + 2-Oxoglutarate + NADPH in the cytosol. 2,5-dioxopentanoate:NADP+ 5-oxidoreductase (EC 1.2.1.3, 1.1.1.70), encoded by MAHDIM_12250.
Subsystem: D-glucarate degradation II

- H2O + NADP + 2,5-Dioxopentanoate <-> 2 H+ + 2-Oxoglutarate + NADPH in the cytosol. 2,5-dioxopentanoate:NADP+ 5-oxidoreductase (EC 1.2.1.3, 1.1.1.70), encoded by MAHDIM_12250.
Subsystem: D-glucuronate degradation II

- H2O + NADP + 2,5-Dioxopentanoate <-> 2 H+ + 2-Oxoglutarate + NADPH in the cytosol. 2,5-dioxopentanoate:NADP+ 5-oxidoreductase (EC 1.2.1.3, 1.1.1.70), encoded by MAHDIM_12250.
- D-Xylonate -> H2O + 2-Dehydro-3-deoxy-D-xylonate in the cytosol. D-Xylonate hydro-lyase (EC 4.2.1.82), encoded by MAHDIM_06890.
Subsystem: D-xylose degradation III

- H2O + NADP + 2,5-Dioxopentanoate <-> 2 H+ + 2-Oxoglutarate + NADPH in the cytosol. 2,5-dioxopentanoate:NADP+ 5-oxidoreductase (EC 1.2.1.3, 1.1.1.70), encoded by MAHDIM_12250.
Subsystem: L-lyxonate degradation

- H2O + NADP + 2,5-Dioxopentanoate <-> 2 H+ + 2-Oxoglutarate + NADPH in the cytosol. 2,5-dioxopentanoate:NADP+ 5-oxidoreductase (EC 1.2.1.3, 1.1.1.70), encoded by MAHDIM_12250.
- D-Xylonate -> H2O + 2-Dehydro-3-deoxy-D-xylonate in the cytosol. D-Xylonate hydro-lyase (EC 4.2.1.82), encoded by MAHDIM_06890.
Subsystem: D-xylose degradation V

- H+ + CoA + Homocitrate <-> H2O + 2-Oxoglutarate + Acetyl-CoA in the cytosol. acetyl-CoA:2-oxoglutarate C-acetyltransferase (thioester-hydrolysing, carboxymethyl forming) (EC 2.3.3.14, 4.1.3.21), no gene assigned.
Subsystem: FeMo cofactor biosynthesis

- 2 H+ + O2 + Oxalate -> 2 CO2 + H2O2 in the cytosol. oxalate:oxygen oxidoreductase (EC 1.2.3.4), encoded by MAHDIM_10025.
Subsystem: oxalate degradation IV

- 2 H+ + 2 O2- -> O2 + H2O2 in the cytosol. Superoxide:superoxide oxidoreductase (EC 1.15.1.1), encoded by MAHDIM_02670.
Subsystem: superoxide radicals degradation

- ATP + Acetate <-> ADP + Acetylphosphate in the cytosol. ATP:acetate phosphotransferase (EC 2.7.2.1), encoded by MAHDIM_11590 or MAHDIM_11595.
- H2O + 5-10-Methenyltetrahydrofolate <-> H+ + 10-Formyltetrahydrofolate in the cytosol. 5,10-Methenyltetrahydrofolate 5-hydrolase(decyclizing) (EC 3.5.4.9), encoded by MAHDIM_05015.
Subsystem: purine nucleobases degradation I (anaerobic)

- ATP + Acetate <-> ADP + Acetylphosphate in the cytosol. ATP:acetate phosphotransferase (EC 2.7.2.1), encoded by MAHDIM_11590 or MAHDIM_11595.
Subsystem: glycine degradation (Stickland reaction)

- S-Adenosyl-L-methionine + Glycine <-> H+ + S-Adenosyl-homocysteine + Sarcosine in the cytosol. S-Adenosyl-L-methionine:glycine N-methyltransferase (EC 2.1.1.20), encoded by MAHDIM_01780.
Subsystem: glycine betaine biosynthesis IV (from glycine)

- Glyoxalate + L-Alanine -> Pyruvate + Glycine in the cytosol. L-Alanine:glyoxylate aminotransferase (EC 2.6.1.44), encoded by MAHDIM_02840 or MAHDIM_04745.
Subsystem: glycine biosynthesis III

- L-Alanine <-> D-Alanine in the cytosol. alanine racemase (EC 5.1.1.10, 5.1.1.1), encoded by MAHDIM_04945.
Subsystem: L-alanine degradation I

- L-Alanine <-> D-Alanine in the cytosol. alanine racemase (EC 5.1.1.10, 5.1.1.1), encoded by MAHDIM_04945.
Subsystem: ansatrienin biosynthesis

- L-Alanine <-> D-Alanine in the cytosol. alanine racemase (EC 5.1.1.10, 5.1.1.1), encoded by MAHDIM_04945.
Subsystem: PWY-8072

- UDP-N-acetylglucosamine <-> UDP-N-acetyl-D-galactosamine in the cytosol. UDP-N-acetyl-D-glucosamine 4-epimerase (EC 5.1.3.2), encoded by MAHDIM_01670 or MAHDIM_11410.
Subsystem: UDP-N-acetyl-D-galactosamine biosynthesis I

- UDP-N-acetylglucosamine <-> UDP-N-acetyl-D-galactosamine in the cytosol. UDP-N-acetyl-D-glucosamine 4-epimerase (EC 5.1.3.2), encoded by MAHDIM_01670 or MAHDIM_11410.
Subsystem: teichuronic acid biosynthesis (B. subtilis 168)

- L-Lysine <-> D-Lysine in the cytosol. lysine racemase (EC 5.1.1.10, 5.1.1.5), encoded by MAHDIM_04945.
- 2-Oxoglutarate + L-2-Aminoadipate <-> L-Glutamate + 2-Oxoadipate in the cytosol. L-2-Aminoadipate:2-oxoglutarate aminotransferase (EC 2.6.1.39), encoded by MAHDIM_00625 or MAHDIM_10410.
Subsystem: L-lysine degradation V

- ATP + L-Aspartate <-> ADP + 4-Phospho-L-aspartate in the cytosol. ATP:L-aspartate 4-phosphotransferase (EC 2.7.2.4), encoded by MAHDIM_04450.
- Phosphate + NADP + L-Aspartate4-semialdehyde <-> H+ + NADPH + 4-Phospho-L-aspartate in the cytosol. L-Aspartate-4-semialdehyde:NADP+ oxidoreductase (phosphorylating) (EC 1.2.1.11), encoded by MAHDIM_09135.
Subsystem: 3-dehydroquinate biosynthesis II (archaea)

- ATP + L-Aspartate <-> ADP + 4-Phospho-L-aspartate in the cytosol. ATP:L-aspartate 4-phosphotransferase (EC 2.7.2.4), encoded by MAHDIM_04450.
- Phosphate + NADP + L-Aspartate4-semialdehyde <-> H+ + NADPH + 4-Phospho-L-aspartate in the cytosol. L-Aspartate-4-semialdehyde:NADP+ oxidoreductase (phosphorylating) (EC 1.2.1.11), encoded by MAHDIM_09135.
Subsystem: spermidine biosynthesis II

- ATP + L-Aspartate <-> ADP + 4-Phospho-L-aspartate in the cytosol. ATP:L-aspartate 4-phosphotransferase (EC 2.7.2.4), encoded by MAHDIM_04450.
- Phosphate + NADP + L-Aspartate4-semialdehyde <-> H+ + NADPH + 4-Phospho-L-aspartate in the cytosol. L-Aspartate-4-semialdehyde:NADP+ oxidoreductase (phosphorylating) (EC 1.2.1.11), encoded by MAHDIM_09135.
Subsystem: grixazone biosynthesis

- ATP + L-Aspartate <-> ADP + 4-Phospho-L-aspartate in the cytosol. ATP:L-aspartate 4-phosphotransferase (EC 2.7.2.4), encoded by MAHDIM_04450.
- Phosphate + NADP + L-Aspartate4-semialdehyde <-> H+ + NADPH + 4-Phospho-L-aspartate in the cytosol. L-Aspartate-4-semialdehyde:NADP+ oxidoreductase (phosphorylating) (EC 1.2.1.11), encoded by MAHDIM_09135.
Subsystem: L-methionine biosynthesis IV

- ATP + L-Aspartate <-> ADP + 4-Phospho-L-aspartate in the cytosol. ATP:L-aspartate 4-phosphotransferase (EC 2.7.2.4), encoded by MAHDIM_04450.
- Phosphate + NADP + L-Aspartate4-semialdehyde <-> H+ + NADPH + 4-Phospho-L-aspartate in the cytosol. L-Aspartate-4-semialdehyde:NADP+ oxidoreductase (phosphorylating) (EC 1.2.1.11), encoded by MAHDIM_09135.
Subsystem: cremeomycin biosynthesis

- ATP + L-Aspartate <-> ADP + 4-Phospho-L-aspartate in the cytosol. ATP:L-aspartate 4-phosphotransferase (EC 2.7.2.4), encoded by MAHDIM_04450.
- Phosphate + NADP + L-Aspartate4-semialdehyde <-> H+ + NADPH + 4-Phospho-L-aspartate in the cytosol. L-Aspartate-4-semialdehyde:NADP+ oxidoreductase (phosphorylating) (EC 1.2.1.11), encoded by MAHDIM_09135.
Subsystem: PWY-6559-2

- ATP + NH3 + L-Aspartate -> PPi + 2 H+ + AMP + L-Asparagine in the cytosol. L-Aspartate:ammonia ligase (AMP-forming) (EC 6.3.1.1), encoded by MAHDIM_02410 or MAHDIM_12625.
- H2O + ATP + L-Glutamine + L-Aspartate -> PPi + 2 H+ + L-Glutamate + AMP + L-Asparagine in the cytosol. L-aspartate:L-glutamine amido-ligase (AMP-forming) (EC 6.3.5.4), encoded by MAHDIM_12625.
Subsystem: L-asparagine biosynthesis I

- ATP + NH3 + L-Aspartate -> PPi + 2 H+ + AMP + L-Asparagine in the cytosol. L-Aspartate:ammonia ligase (AMP-forming) (EC 6.3.1.1), encoded by MAHDIM_02410 or MAHDIM_12625.
Subsystem: L-asparagine biosynthesis II

- H2O + L-Asparagine -> NH3 + L-Aspartate in the cytosol. L-Asparagine amidohydrolase (EC 3.5.1.38, 3.5.1.1), encoded by MAHDIM_04430.
Subsystem: L-asparagine degradation I

- H2O + L-Asparagine -> NH3 + L-Aspartate in the cytosol. L-Asparagine amidohydrolase (EC 3.5.1.38, 3.5.1.1), encoded by MAHDIM_04430.
Subsystem: PWY-8402

- H+ + L-Aspartate -> CO2 + beta-Alanine in the cytosol. L-aspartate 1-carboxy-lyase (beta-alanine-forming) (EC 4.1.1.15), encoded by MAHDIM_07345.
Subsystem: beta-alanine biosynthesis III

- Riboflavin + ATP -> H+ + ADP + FMN in the cytosol. ATP:riboflavin 5'-phosphotransferase (EC 2.7.1.26), encoded by MAHDIM_06435.
Subsystem: 5,6-dimethylbenzimidazole biosynthesis I (aerobic)

- Riboflavin + ATP -> H+ + ADP + FMN in the cytosol. ATP:riboflavin 5'-phosphotransferase (EC 2.7.1.26), encoded by MAHDIM_06435.
Subsystem: roseoflavin biosynthesis

- H2O + L-Arginine -> Citrulline + NH3 in the cytosol. L-Arginine iminohydrolase (EC 3.5.3.6), encoded by MAHDIM_11705.
- Carbamoylphosphate + Ornithine -> Phosphate + H+ + Citrulline in the cytosol. Carbamoyl-phosphate:L-ornithine carbamoyltransferase (EC 2.1.3.3), encoded by MAHDIM_04755 or MAHDIM_09605 or MAHDIM_11700.
Subsystem: L-ornithine degradation II (Stickland reaction)

- H2O + L-Arginine -> Citrulline + NH3 in the cytosol. L-Arginine iminohydrolase (EC 3.5.3.6), encoded by MAHDIM_11705.
Subsystem: PWY4

- Acetyl-CoA + L-Serine -> CoA + O-Acetyl-L-serine in the cytosol. acetyl-CoA:L-serine O-acetyltransferase (EC 2.3.1.30), encoded by MAHDIM_10780.
Subsystem: D-cycloserine biosynthesis

- Acetyl-CoA + L-Serine -> CoA + O-Acetyl-L-serine in the cytosol. acetyl-CoA:L-serine O-acetyltransferase (EC 2.3.1.30), encoded by MAHDIM_10780.
- Oxalyl-CoA + L-2,3-Diaminopropionate -> H+ + CoA + N3-Oxalyl-L-2,3-diaminopropanoate in the cytosol. Oxalyl-CoA:L-2,3-diaminopropanoate N3-oxalyltransferase (EC 2.3.1.58), encoded by MAHDIM_02975 or MAHDIM_04660.
Subsystem: N-3-oxalyl-L-2,3-diaminopropanoate biosynthesis

- ATP + Thiamin -> H+ + TPP + AMP in the cytosol. ATP:thiamine diphosphotransferase (EC 2.7.6.2), no gene assigned.
- TPP + ATP -> ADP + Thiamin triphosphate in the cytosol. ATP:thiamine-diphosphate phosphotransferase (EC 2.7.6.2), no gene assigned.
Subsystem: thiamine salvage III

- TPP + ATP -> ADP + Thiamin triphosphate in the cytosol. ATP:thiamine-diphosphate phosphotransferase (EC 2.7.6.2), no gene assigned.
Subsystem: thiamine triphosphate metabolism

- 2-Oxoglutarate + L-Tryptophan <-> L-Glutamate + Indolepyruvate in the cytosol. L-Tryptophan:2-oxoglutarate aminotransferase (EC 2.6.1.1, 2.6.1.57, 2.6.1.27), encoded by MAHDIM_00625 or MAHDIM_01400 or MAHDIM_10410.
- 2-Oxoglutarate + 5-Hydroxy-L-tryptophan <-> L-Glutamate + 5-Hydroxyindolepyruvate in the cytosol. 5-Hydroxy-L-tryptophan:2-oxoglutarate aminotransferase (EC 2.6.1.1, 2.6.1.57, 2.6.1.27), encoded by MAHDIM_00625 or MAHDIM_01400 or MAHDIM_10410.
Subsystem: (S)-reticuline biosynthesis I